De Novo Triacylglycerol Biosynthesis TG(14:0/18:3(9Z,12Z,15Z)/22:0) (SMP0064156, PW065166)

Organism: Mus musculus
Category: Metabolic

Description:
A triglyceride (TG, triacylglycerol, TAG, or triacylglyceride) is an ester derived from glycerol and three fatty acids. Triglycerides are the main constituents of body fat in humans and other animals, as well as vegetable fat. They are also present in the blood to enable the bidirectional transference of adipose fat and blood glucose from the liver, and are a major component of human skin oils (Wikipedia). De novo biosynthesis of triglycerides is also known as the phosphatidic acid pathway, and it is mainly associated with the liver and adipose tissue. All membrane-localized enzymes are coloured dark green in the image. First, dihydroxyacetone phosphate (or glycerone phosphate) from glycolysis is used by the cytosolic enzyme glycerol-3-phosphate dehydrogenase [NAD(+)] to synthesize sn-glycerol 3-phosphate. Second, the mitochondrial outer membrane enzyme glycerol-3-phosphate acyltransferase esterifies an acyl-group to the sn-1 position of sn-glycerol 3-phosphate to form 1-acyl-sn-glycerol 3-phosphate (lysophosphatidic acid or LPA). The next three steps are localized to the endoplasmic reticulum membrane. The enzyme 1-acyl-sn-glycerol-3-phosphate acyltransferase converts LPA into phosphatidic acid (1,2-diacyl-sn-glycerol 3-phosphate) by esterifying an acyl-group to the sn-2 position of the glycerol backbone. Next, magnesium-dependent phosphatidate phosphatase catalyzes the conversion of phosphatidic acid into diacylglycerol. Last, the enzyme diacylglycerol O-acyltransferase synthesizes triacylglycerol from diacylglycerol and a fatty acyl-CoA.

Steps:
1. NADH + Dihydroxyacetone phosphate + Hydrogen Ion => NAD + Glycerol 3-phosphate; catalyst: Glycerol-3-phosphate dehydrogenase [NAD(+)], cytoplasmic (Gpd1)
2. Tetradecanoyl-CoA + Glycerol 3-phosphate => Coenzyme A + LPA(14:0/0:0); catalyst: Glycerol-3-phosphate acyltransferase 1, mitochondrial (Gpam)
3. Transport: LPA(14:0/0:0) [Mitochondrial Outer Membrane] => LPA(14:0/0:0) [Endoplasmic Reticulum Membrane]
4. alpha-Linolenoyl-CoA + LPA(14:0/0:0) => Coenzyme A + PA(14:0/18:3(9Z,12Z,15Z)); catalyst: 1-acyl-sn-glycerol-3-phosphate acyltransferase beta (Agpat2)
5. Water + PA(14:0/18:3(9Z,12Z,15Z)) => DG(14:0/18:3(9Z,12Z,15Z)/0:0) + Phosphate; catalyst: Phosphatidate phosphatase LPIN1 (Lpin1)
6. DG(14:0/18:3(9Z,12Z,15Z)/0:0) + Docosanoyl-CoA => TG(14:0/18:3(9Z,12Z,15Z)/22:0) + Coenzyme A; catalyst: Diacylglycerol O-acyltransferase 1 (Dgat1)

Linked pathways:
Glycolysis via Dihydroxyacetone phosphate

Proteins:
Diacylglycerol O-acyltransferase 1 (Dgat1, Q9Z2A7); Glycerol-3-phosphate acyltransferase 1, mitochondrial (Gpam, Q61586); Phosphatidate phosphatase LPIN1 (Lpin1, Q91ZP3); 1-acyl-sn-glycerol-3-phosphate acyltransferase beta (Agpat2, Q8K3K7); Glycerol-3-phosphate dehydrogenase [NAD(+)], cytoplasmic (Gpd1, P13707)

Metabolites:
Coenzyme A; DG(14:0/18:3(9Z,12Z,15Z)/0:0); Dihydroxyacetone phosphate; Docosanoyl-CoA; Glycerol 3-phosphate; Hydrogen Ion; LPA(14:0/0:0); NAD; NADH; PA(14:0/18:3(9Z,12Z,15Z)); Phosphate; TG(14:0/18:3(9Z,12Z,15Z)/22:0); Tetradecanoyl-CoA; Water; alpha-Linolenoyl-CoA